# Nitrogen metabolism - Bacillus mycoides KBAB4
KEGG pathway bwe00910
Organism: Bacillus mycoides KBAB4 (Prokaryotes > Bacteria > Bacilli > Bacillus)
Derived from the reference map by orthology, which does not show that the pathway is active here.
Class: Metabolism > Energy metabolism

[Assimilatory nitrate reduction, nitrate => ammonia (module M00531, partly present)]
1) Nitrate <=> Nitrite. Nitrite + Acceptor + H2O <=> Nitrate + Reduced acceptor (R00798, EC 1.7.99.-). Catalysed by nitrate reductase / nitrite oxidoreductase, alpha subunit: BcerKBAB4_1971; nitrate reductase / nitrite oxidoreductase, beta subunit: BcerKBAB4_1972; nitrate reductase gamma subunit: BcerKBAB4_1974.
2) Nitrite => Ammonia. Ammonia + 2 H2O + 6 Oxidized ferredoxin <=> Nitrite + 6 Reduced ferredoxin + 6 H+ (R00790, EC 1.7.7.1). Catalysed by ferredoxin-nitrite reductase: BcerKBAB4_1347. Alternatively: Ammonia + 3 NAD+ + 2 H2O <=> Nitrite + 3 NADH + 3 H+ (R00787, EC 1.7.1.4). Catalysed by nitrite reductase [NAD(P)H] small subunit: BcerKBAB4_1989; nitrite reductase [NAD(P)H] large subunit: BcerKBAB4_1990. Alternatively: Ammonia + 3 NADP+ + 2 H2O <=> Nitrite + 3 NADPH + 3 H+ (R00789, EC 1.7.1.4). Catalysed by nitrite reductase [NAD(P)H] small subunit: BcerKBAB4_1989; nitrite reductase [NAD(P)H] large subunit: BcerKBAB4_1990.

[Further reactions]
  Nitrate => Nitrite. Nitrate + Hydroquinone <=> Nitrite + Quinone + H2O (R09497, EC 1.7.5.1). Catalysed by nitrate reductase / nitrite oxidoreductase, alpha subunit: BcerKBAB4_1971; nitrate reductase / nitrite oxidoreductase, beta subunit: BcerKBAB4_1972; nitrate reductase gamma subunit: BcerKBAB4_1974.
  Ammonia => L-Glutamine. ATP + L-Glutamate + Ammonia <=> ADP + Orthophosphate + L-Glutamine (R00253, EC 6.3.1.2). Catalysed by glutamine synthetase: BcerKBAB4_3469.
  L-Glutamate <=> Ammonia. L-Glutamate + NAD+ + H2O <=> 2-Oxoglutarate + Ammonia + NADH + H+ (R00243, EC 1.4.1.2). Catalysed by glutamate dehydrogenase: BcerKBAB4_1413, BcerKBAB4_1272.
  L-Glutamate <=> Ammonia. L-Glutamate + NADP+ + H2O <=> 2-Oxoglutarate + Ammonia + NADPH + H+ (R00248, EC 1.4.1.13). Catalysed by glutamate synthase (NADPH) large chain: BcerKBAB4_0446.
  L-Glutamine => L-Glutamate. 2 L-Glutamate + NADP+ <=> L-Glutamine + 2-Oxoglutarate + NADPH + H+ (R00114, EC 1.4.1.13). Catalysed by glutamate synthase (NADPH) large chain: BcerKBAB4_0446.
  CO2 => HCO3-. HCO3- + H+ <=> CO2 + H2O (R10092, EC 4.2.1.1). Catalysed by carbonic anhydrase: BcerKBAB4_4628, BcerKBAB4_4911.
  HCO3- + Cyanate => Carbamate. Cyanate + H+ + HCO3- <=> CO2 + Carbamate (R03546, EC 4.2.1.104). Catalysed by cyanate lyase: BcerKBAB4_4912.
  Hydroxylamine => Ammonia. Ammonia + NAD+ + H2O <=> Hydroxylamine + NADH + H+ (R00143, EC 1.7.99.1). Catalysed by hydroxylamine reductase: BcerKBAB4_3151.
  2-Nitropropane => Nitrite. Ethylnitronate + Oxygen + Reduced FMN <=> Acetaldehyde + Nitrite + FMN + H2O (R00025, EC 1.13.12.16). Catalysed by nitronate monooxygenase: BcerKBAB4_1290.

[Other genes on the map]
  BcerKBAB4_1981: major facilitator superfamily MFS_1 [K02575]
